filtered-Reactions.tbl (DriesClose/Validation-PaRMMoSaHN): NAD phosphorylation and transhydrogenation
Organism: an organism or community that the file does not name
6 reactions and 1 gene.

1. ATP:NAD+ 2'-phosphotransferase, EC 2.7.1.23
   ATP + NAD -> H+ + ADP + NADP  (cytosol)
   Genes: EABAIN_02040

2. NAD kinase (GTP), EC 2.7.1.23
   NAD + GTP -> H+ + NADP + GDP  (cytosol)
   Genes: EABAIN_02040

3. NAD kinase (dATP), EC 2.7.1.23
   NAD + dATP -> H+ + NADP + dADP  (cytosol)
   Genes: EABAIN_02040

4. NAD kinase (dGTP), EC 2.7.1.23
   NAD + dGTP -> H+ + NADP + dGDP  (cytosol)
   Genes: EABAIN_02040

5. NAD kinase (dCTP), EC 2.7.1.23
   NAD + dCTP -> H+ + NADP + dCDP  (cytosol)
   Genes: EABAIN_02040

6. NAD kinase (dTTP), EC 2.7.1.23
   NAD + TTP -> H+ + NADP + dTDP  (cytosol)
   Genes: EABAIN_02040